Organism: Saccharomyces cerevisiae S288C
Source: YMDB

Proteins:
Probable 1-acyl-sn-glycerol-3-phosphate acyltransferase (SLC1, YDL052C, P33333); Glycerol-3-phosphate O-acyltransferase 1 (GPT1, YBL011W, P32784); Glycerol-3-phosphate O-acyltransferase 2 (GPT2, YKR067W, P36148); Lysophospholipid acyltransferase (ALE1, YOR175C, Q08548); CDP-diacylglycerol--glycerol-3-phosphate 3-phosphatidyltransferase (PGS1, YCL004W, P25578); Phosphatidate cytidylyltransferase (CDS1, YBR029C, P38221); Cardiolipin synthase (CRD1, YDL142C, Q07560); Lipase 5 (TGL5, YOR081C, Q12043); Lipase 4 (TGL4, YKR089C, P36165); Phosphatidylglycerophosphatase GEP4, mitochondrial (GEP4, YHR100C, P38812); Taz1p (N1NWI7); Cld1p (N1P9W4); Mitochondrial distribution and morphology protein 35 (MDM35, YKL053C-A, O60200); Mitochondrial distribution and morphology protein 10 (MDM10, YAL010C, P18409); Maintenance of mitochondrial morphology protein 1 (MMM1, YLL006W, P41800); Mitochondrial distribution and morphology protein 34 (MDM34, YGL219C, P53083); Phosphatidate cytidylyltransferase, mitochondrial (TAM41, YGR046W, P53230); Protein UPS1, mitochondrial (UPS1, YLR193C, Q05776); Lysophosphatidic acid:oleoyl-CoA acyltransferase 1 (LOA1, YPR139C, Q06508); Mitochondrial distribution and morphology protein 12 (MDM12, YOL009C, Q92328)

Metabolites:
Coenzyme A; Glycerol 3-phosphate; Pyrophosphate; LPA(16:0/0:0); Cytidine triphosphate; Palmityl-CoA; Dihydroxyacetone phosphate; Cytidine monophosphate; NADPH; NADP; hexadec-2-enoyl-CoA; palmitoyl-CoA; hydron; water; phosphate; PA(16:0/16:1(9Z)); CL(14:0/14:1(11Z)/15:1(9Z)/27:1(11Z)); 1-MLCL(0:0/16:0/16:0/16:0); 2-MLCL(16:0/16:0/16:0/0:0); CDP-DG(14:0/14:1(11Z)); CDP-DG(15:1(9Z)/27:1(11Z)); PA(14:0/14:1(11Z)); PGP(16:0/16:0); PG(16:0/16:0); Glycerone phosphate

Reactions of these enzymes among the pathway's metabolites:
1. PA(14:0/14:1(11Z)) + Hydrogen Ion + Cytidine triphosphate => Pyrophosphate + CDP-DG(14:0/14:1(11Z)); enzyme: Phosphatidate cytidylyltransferase (CDS1), Phosphatidate cytidylyltransferase, mitochondrial (TAM41)
2. CDP-DG(14:0/14:1(11Z)) + Glycerol 3-phosphate => PGP(16:0/16:0) + Hydrogen Ion + Cytidine monophosphate; enzyme: CDP-diacylglycerol--glycerol-3-phosphate 3-phosphatidyltransferase (PGS1)
3. PGP(16:0/16:0) + water => phosphate + PG(16:0/16:0); enzyme: Phosphatidylglycerophosphatase GEP4, mitochondrial (GEP4)
4. PG(16:0/16:0) + CDP-DG(15:1(9Z)/27:1(11Z)) => Cytidine monophosphate + Hydrogen Ion + CL(14:0/14:1(11Z)/15:1(9Z)/27:1(11Z)); enzyme: Cardiolipin synthase (CRD1)
5. CL(14:0/14:1(11Z)/15:1(9Z)/27:1(11Z)) => 1-MLCL(0:0/16:0/16:0/16:0); enzyme: Cld1p (N1P9W4)
6. 2-MLCL(16:0/16:0/16:0/0:0) => CL(14:0/14:1(11Z)/15:1(9Z)/27:1(11Z)); enzyme: Taz1p (N1NWI7)

Pathway: Cardiolipin Biosynthesis CL(14:0/14:1(11Z)/15:1(9Z)/27:1(11Z)) (PW008332)